Path2Models BMID000000142394: alpha-Linolenic acid metabolism
Organism: Acinetobacter baumannii D1279779
2 reactions and 1 gene.
The model assigns no subsystems; reactions are grouped by the KEGG pathway of their KEGG reaction, so a group may be only a fragment of its pathway. Arrows are two-way because the pipeline did not curate directions.

- alpha-linolenate + 1-acylglycerophosphocholine <-> a 1,2-diacyl-sn-glycero-3-phosphocholine + H2O in the intracellular. R07859 (EC 3.1.1.4), encoded by ABD1_19410.
- 2-acylglycerophosphocholine + alpha-linolenate <-> a 1,2-diacyl-sn-glycero-3-phosphocholine + H2O in the intracellular. R07860 (EC 3.1.1.32), encoded by ABD1_19410.